Drug metabolism - cytochrome P450 in Lactobacillus pasteurii DSM 23907 = CRBIP 24.76
Subsystem of Lactobacillus pasteurii DSM 23907 = CRBIP 24.76 (Tjmoutinho/Lactobacillus), a genome-scale metabolic model of Lactobacillus pasteurii DSM 23907 = CRBIP 24.76. It holds 3 reactions and 2 genes.
The model file names no subsystems; reactions are grouped by the subsystem or pathway that their identifiers have in BiGG, VMH, KEGG or MetaCyc, so a group may be only a fragment of its pathway.

reaction | equation | compartment | EC | gene rule | PMID
rxn11838_c: 4-hydroxy-5-phenyltetrahydro-1,3-oxazin-2-one:NAD+ oxidoreductase | NAD + 4-Hydroxy-5-phenyltetrahydro-1,3-oxazin-2-one ⇌ NADH + H+ + 5-Phenyl-1,3-oxazinane-2,4-dione | cytosol | 1.1.1.1 | 1423790_._3_._peg_._1822 or 1423790_._3_._peg_._792 | -
rxn11809_c: alcophosphamide:NAD+ oxidoreductase | NADH + H+ + Aldophosphamide ⇌ NAD + Alcophosphamide | cytosol | 1.1.1.1 | 1423790_._3_._peg_._1822 or 1423790_._3_._peg_._792 | -
rxn11834_c: 2-phenyl-1,3-propanediol monocarbamate:NAD+ oxidoreductase | NAD + 2-Phenyl-1,3-propanediol monocarbamate ⇌ NADH + H+ + 3-Carbamoyl-2-phenylpropionaldehyde | cytosol | 1.1.1.1 | 1423790_._3_._peg_._1822 or 1423790_._3_._peg_._792 | -

Genes: 1423790_._3_._peg_._1822, 1423790_._3_._peg_._792